Propanoate metabolism in Bilophila wadsworthia 3_1_6
Subsystem of Bilophila wadsworthia 3_1_6 (Venkateshwaran-32/microbiome_butyrate_production_research-), a genome-scale metabolic model of Bilophila wadsworthia 3_1_6. It holds 4 reactions and 11 genes.

1. 2-Oxobutanoate formate lyase (OBTFL), EC 2.3.1.54
   2-Oxobutanoate + CoA => Formate + Propanoyl-CoA  (cytoplasm)
   Genes: 563192.3.peg.1197 or 563192.3.peg.2952 or 563192.3.peg.3476 or (563192.3.peg.454 and 563192.3.peg.456) or 563192.3.peg.651

2. Phosphate acetyltransferase (PTA2), EC 2.3.1.8
   phosphate + Propanoyl-CoA => CoA + Propanoyl phosphate  (cytoplasm)
   Genes: 563192.3.peg.1721 or 563192.3.peg.657

3. Propionate kinase (PPAKr), EC 2.7.2.1
   ADP + Propanoyl phosphate <=> ATP + propionate  (cytoplasm)
   Genes: 563192.3.peg.1720

4. Acetate Coenzyme A Ligase (ADP-Forming) (ACCOAL), EC 6.2.1.13
   ATP + CoA + propionate => ADP + phosphate + Propanoyl-CoA  (cytoplasm)
   Genes: 563192.3.peg.3567 or 563192.3.peg.529

Genes: 563192.3.peg.3567, 563192.3.peg.529, 563192.3.peg.1197, 563192.3.peg.2952, 563192.3.peg.3476, 563192.3.peg.454, 563192.3.peg.456, 563192.3.peg.651, 563192.3.peg.1720, 563192.3.peg.1721, 563192.3.peg.657